One subsystem of Path2Models BMID000000141675, a genome-scale metabolic model of Streptomyces sp. SirexAA-E: 26 reactions and 39 genes.
The model assigns no subsystems; reactions are grouped by the KEGG pathway of their KEGG reaction, so a group may be only a fragment of its pathway. Arrows are two-way because the pipeline did not curate directions.

1. alpha-D-Glucose 1-phosphate 1,6-phosphomutase, EC 5.4.2.10, 5.4.2.2, 5.4.2.5, 5.4.2.6, 5.4.2.8
   alpha-D-glucose 6-phosphate(2-) ⇌ alpha-D-glucose 1-phosphate(2-)  (intracellular)
   Genes: SACTE_0298 or MetaCyc_GHMW_299_MONOMER

2. UTP:alpha-D-glucose-1-phosphate uridylyltransferase, EC 2.7.7.9
   H(+) + diphosphate(3-) + UDP-D-glucose(2-) ⇌ H(+) + UTP (3-) + alpha-D-glucose 1-phosphate(2-)  (intracellular)
   Genes: SACTE_2643 or MetaCyc_GHMW_2682_MONOMER

3. UDP-glucose:alpha-D-galactose-1-phosphate uridylyltransferase, EC 2.7.7.12
   alpha-D-galactose 1-phosphate(2-) + UDP-D-glucose(2-) ⇌ alpha-D-glucose 1-phosphate(2-) + UDP-alpha-D-galactose  (intracellular)
   Genes: SACTE_2599 or MetaCyc_GHMW_2637_MONOMER

4. UDP-glucose 4-epimerase, EC 5.1.3.2
   UDP-D-glucose(2-) ⇌ UDP-alpha-D-galactose  (intracellular)
   Genes: SACTE_2598 or SACTE_2787 or SACTE_2969 or SACTE_5914 or SACTE_5959 or MetaCyc_GHMW_2636_MONOMER or MetaCyc_GHMW_5997_MONOMER

5. UTP:alpha-D-galactose-1-phosphate uridylyltransferase, EC 2.7.7.10
   H(+) + diphosphate(3-) + UDP-alpha-D-galactose ⇌ H(+) + UTP (3-) + alpha-D-galactose 1-phosphate(2-)  (intracellular)
   Genes: SACTE_2599

6. ATP:D-galactose 1-phosphotransferase, EC 2.7.1.6
   H(+) + alpha-D-galactose 1-phosphate(2-) + ADP ⇌ ATP + D-galactopyranose  (intracellular)
   Genes: SACTE_2597

7. R03634, EC 3.2.1.22
   raffinose + D-galactopyranose ⇌ stachyose + H2O  (intracellular)
   Genes: SACTE_6011 or SACTE_6015

8. R05549, EC 3.2.1.22
   melibiose + D-galactopyranose ⇌ manninotriose + H2O  (intracellular)
   Genes: SACTE_6011 or SACTE_6015

9. Raffinose galactohydrolase, EC 3.2.1.22
   H2O + raffinose ⇌ sucrose + D-galactopyranose  (intracellular)
   Genes: SACTE_6011 or SACTE_6015

10. Galactosylglycerol galactohydrolase, EC 3.2.1.22
   H2O + 3-beta-D-galactosyl-sn-glycerol ⇌ alditol + D-galactopyranose  (intracellular)
   Genes: SACTE_6011 or SACTE_6015

11. Epimelibiose galactohydrolase, EC 3.2.1.22
   H2O + Epimelibiose ⇌ D-mannopyranose + D-galactopyranose  (intracellular)
   Genes: SACTE_6011 or SACTE_6015

12. Melibiitol galactohydrolase, EC 3.2.1.22
   H2O + 1-O-β-D-glucopyranosyl-D-mannitol ⇌ D-glucitol + D-galactopyranose  (intracellular)
   Genes: SACTE_6011 or SACTE_6015

13. 3-O-alpha-D-Galactosyl-1D-myo-inositol galactohydrolase, EC 3.2.1.22
   H2O + alpha-D-galactosyl-(1->3)-1D-myo-inositol ⇌ myo-inositol + D-galactopyranose  (intracellular)
   Genes: SACTE_6011 or SACTE_6015

14. Galactan galactohydrolase, EC 3.2.1.23
   H2O + galactan ⇌ galactan + D-galactopyranose  (intracellular)
   Genes: SACTE_0367 or SACTE_1291 or SACTE_1440 or SACTE_5811 or SACTE_6517

15. melibiose galactohydrolase, EC 3.2.1.20, 3.2.1.22
   melibiose + H2O ⇌ D-glucopyranose + D-galactopyranose  (intracellular)
   Genes: SACTE_6011 or SACTE_6015

16. sucrose glucohydrolase, EC 3.2.1.10, 3.2.1.20, 3.2.1.26, 3.2.1.48
   sucrose + H2O ⇌ beta-D-fructofuranose + D-glucopyranose  (intracellular)
   Genes: SACTE_0359 or SACTE_0816 or SACTE_1647 or SACTE_6284

17. UTP:D-Tagatose 6-phosphate 1-phosphotransferase, EC 2.7.1.11
   2 H(+) + D-tagatose 1,6-bisphosphate + UDP ⇌ UTP (3-) + D-tagatofuranose 6-phosphate(2-)  (intracellular)
   Genes: SACTE_0622 or SACTE_4618 or SACTE_3705

18. ATP:D-tagatose-6-phosphate 1-phosphotransferase, EC 2.7.1.11, 2.7.1.144, 2.7.1.145, 2.7.1.56
   H(+) + D-tagatose 1,6-bisphosphate + ADP ⇌ ATP + D-tagatofuranose 6-phosphate(2-)  (intracellular)
   Genes: SACTE_3705 or SACTE_0622 or SACTE_4618

19. CTP:D-Tagatose 6-phosphate 1-phosphotransferase, EC 2.7.1.11
   2 H(+) + D-tagatose 1,6-bisphosphate + CDP ⇌ CTP(3-) + D-tagatofuranose 6-phosphate(2-)  (intracellular)
   Genes: SACTE_0622 or SACTE_4618 or SACTE_3705

20. ITP:D-Tagatose 6-phosphate 1-phosphotransferase, EC 2.7.1.11
   2 H(+) + D-tagatose 1,6-bisphosphate + IDP ⇌ ITP(3-) + D-tagatofuranose 6-phosphate(2-)  (intracellular)
   Genes: SACTE_0622 or SACTE_4618 or SACTE_3705

21. UDP-D-galactopyranose furanomutase, EC 5.4.99.9
   UDP-alpha-D-galactose ⇌ UDP-alpha-D-galactofuranose  (intracellular)

22. ATP:alpha-D-glucose 6-phosphotransferase, EC 2.7.1.1, 2.7.1.2
   H(+) + alpha-D-glucose 6-phosphate(2-) + ADP ⇌ ATP + alpha-D-glucose  (intracellular)
   Genes: SACTE_0503 or SACTE_1557 or SACTE_3707 or SACTE_5367 or SACTE_5496 or SACTE_6510 or SACTE_4305

23. alpha-D-Glucose 6-phosphate phosphohydrolase, EC 3.1.3.9
   H2O + alpha-D-glucose 6-phosphate(2-) ⇌ phosphate + alpha-D-glucose  (intracellular)
   Genes: SACTE_0503 or SACTE_1557 or SACTE_3707 or SACTE_4305 or SACTE_5367 or SACTE_5496 or SACTE_6510

24. D-Galactonate hydro-lyase, EC 4.2.1.6
   D-galactonate ⇌ 2-dehydro-3-deoxy-D-galactonate + H2O  (intracellular)
   Genes: SACTE_1895 or SACTE_6018

25. D-tagatose 1,6-bisphosphate D-glyceraldehyde-3-phosphate-lyase (glycerone-phosphate-forming), EC 4.1.2.40
   D-tagatose 1,6-bisphosphate ⇌ D-glyceraldehyde 3-phosphate + glycerone phosphate  (intracellular)
   Genes: MetaCyc_GHMW_2390_MONOMER

26. N-acetyl-D-galactosamine 6-phosphate amidohydrolase, EC 3.5.1.25
   H2O + N-acetyl-D-galactosamine 6-phosphate ⇌ acetate + D-galactosamine 6-phosphate  (intracellular)
   Genes: MetaCyc_GHMW_3775_MONOMER

Subsystem: Galactose metabolism